# Metabolic pathways - Maniola jurtina (meadow brown) (part 6 of 10)
KEGG pathway mju01100
Organism: Maniola jurtina (meadow brown) (Eukaryotes > Animals > Insects > Lepidoptera)
The steps and any description are KEGG's general ones. This genome's genes are matched to them by orthology.

## Further reactions
L-Glutamate <=> L-Glutamine. L-Glutamine + H2O <=> L-Glutamate + Ammonia (R00256, EC 3.5.1.2, 6.3.5.5). Catalysed by glutaminase: GLS (123873722); carbamoyl-phosphate synthase / aspartate carbamoyltransferase / dihydroorotase: rudimentary.
2-Oxoglutaramate <=> 2-Oxoglutarate. 2-Oxoglutaramate + H2O <=> 2-Oxoglutarate + Ammonia (R00269, EC 3.5.1.3). Catalysed by omega-amidase: 123874553.
2-Oxoglutarate <=> L-Glutamate. 2 L-Glutamate + NAD+ <=> L-Glutamine + 2-Oxoglutarate + NADH + H+ (R00093, EC 1.4.1.14). Catalysed by glutamate synthase (NADH): Gogat (123866946).
L-Glutamate <=> (S)-1-Pyrroline-5-carboxylate. (S)-1-Pyrroline-5-carboxylate + NAD+ + 2 H2O <=> L-Glutamate + NADH + H+ (R00707, EC 1.2.1.88). Catalysed by 1-pyrroline-5-carboxylate dehydrogenase: P5CDh1.
2-Oxoglutarate <=> L-Glutamate. L-Glutamate + NAD+ + H2O <=> 2-Oxoglutarate + Ammonia + NADH + H+ (R00243, EC 1.4.1.3). Catalysed by glutamate dehydrogenase (NAD(P)+): Gdh, 123880352.
Glycine + 2-Oxoglutarate <=> Glyoxylate + L-Glutamate. Glycine + H2O + Oxygen <=> Glyoxylate + Ammonia + Hydrogen peroxide (R00366, EC 1.4.3.3). Catalysed by D-amino-acid oxidase: Daao2 (123874549).
Glyoxylate <=> Glycolate. Glycolate + NADP+ <=> Glyoxylate + NADPH + H+ (R00465, EC 1.1.1.79). Catalysed by glyoxylate/hydroxypyruvate reductase: 123873665.
(4R)-4-Hydroxy-2-oxoglutarate <=> L-erythro-4-Hydroxyglutamate. L-erythro-4-Hydroxyglutamate + 2-Oxoglutarate <=> (4R)-4-Hydroxy-2-oxoglutarate + L-Glutamate (R05052, EC 2.6.1.1). Catalysed by aspartate aminotransferase, cytoplasmic: Got1; aspartate aminotransferase, mitochondrial: Got2.
L-erythro-4-Hydroxyglutamate <=> L-1-Pyrroline-3-hydroxy-5-carboxylate. L-1-Pyrroline-3-hydroxy-5-carboxylate + NAD+ + 2 H2O <=> L-erythro-4-Hydroxyglutamate + NADH + H+ (R04444, EC 1.2.1.88). Catalysed by 1-pyrroline-5-carboxylate dehydrogenase: P5CDh1.
L-erythro-4-Hydroxyglutamate <=> L-1-Pyrroline-3-hydroxy-5-carboxylate. L-1-Pyrroline-3-hydroxy-5-carboxylate + NADP+ + 2 H2O <=> L-erythro-4-Hydroxyglutamate + NADPH + H+ (R04445, EC 1.2.1.88). Catalysed by 1-pyrroline-5-carboxylate dehydrogenase: P5CDh1.
L-erythro-4-Hydroxyglutamate <=> L-4-Hydroxyglutamate semialdehyde. L-erythro-4-Hydroxyglutamate + NADH + H+ <=> L-4-Hydroxyglutamate semialdehyde + NAD+ + H2O (R05051, EC 1.2.1.88). Catalysed by 1-pyrroline-5-carboxylate dehydrogenase: P5CDh1.
L-Serine + Glyoxylate <=> Glycine + Hydroxypyruvate. L-Serine + Pyruvate <=> Hydroxypyruvate + L-Alanine (R00585, EC 2.6.1.51). Catalysed by alanine-glyoxylate transaminase / serine-glyoxylate transaminase / serine-pyruvate transaminase: 123872454, 123872455.
Pyridoxine <=> Pyridoxine phosphate. ATP + Pyridoxine <=> ADP + Pyridoxine phosphate (R01909, EC 2.7.1.35). Catalysed by pyridoxine kinase: Pdxk (123872818).
Pyridoxine <=> Pyridoxine phosphate. Pyridoxine + Orthophosphate <=> Pyridoxine phosphate + H2O (R01911, EC 3.1.3.74). Catalysed by pyridoxal phosphate phosphatase PHOSPHO2: 123878842.
Hydroxypyruvate <=> 2-Hydroxy-3-oxopropanoate (R01394, EC 5.3.1.22). Catalysed by hydroxypyruvate isomerase: Gip (123877072).
Glycine <=> L-2-Amino-3-oxobutanoic acid. Acetyl-CoA + Glycine <=> CoA + L-2-Amino-3-oxobutanoic acid (R00371, EC 2.3.1.29). Catalysed by glycine C-acetyltransferase: Gcat (123875597).
Glycine <=> L-Threonine. L-Threonine <=> Glycine + Acetaldehyde (R00751, EC 4.1.2.48). Catalysed by threonine aldolase: 123871964.
L-Threonine <=> L-2-Amino-3-oxobutanoic acid. L-Threonine + NAD+ <=> L-2-Amino-3-oxobutanoic acid + NADH + H+ (R01465, EC 1.1.1.103). Catalysed by threonine 3-dehydrogenase: Tdh (123868226).
D-Aspartate <=> Oxaloacetate. D-Aspartate + H2O + Oxygen <=> Oxaloacetate + Ammonia + Hydrogen peroxide (R00359, EC 1.4.3.1). Catalysed by D-aspartate oxidase: Daao1 (123868934).
Acetate <=> Acetyl adenylate. ATP + Acetate <=> Diphosphate + Acetyl adenylate (R00316, EC 6.2.1.1). Catalysed by acetyl-CoA synthetase: AcCoAS.
Acetyl adenylate <=> Acetyl-CoA. Acetyl adenylate + CoA <=> AMP + Acetyl-CoA (R00236, EC 6.2.1.1). Catalysed by acetyl-CoA synthetase: AcCoAS.
Acetaldehyde <=> Acetate. Acetaldehyde + NAD+ + H2O <=> Acetate + NADH + H+ (R00710, EC 1.2.1.3). Catalysed by aldehyde dehydrogenase (NAD+): 123869502, 123869503, Aldh; aldehyde dehydrogenase family 7 member A1: Aldh7A1.
Acetaldehyde <=> Acetate. Acetaldehyde + NADP+ + H2O <=> Acetate + NADPH + H+ (R00711, EC 1.2.1.5). Catalysed by aldehyde dehydrogenase (NAD(P)+): Aldh-III.
Acetyl phosphate <=> Acetate. Acetyl phosphate + H2O <=> Acetate + Orthophosphate (R00317, EC 3.6.1.7). Catalysed by acylphosphatase: 123869300, 123870310, 123872507.
Pyruvate <=> Acetyl-CoA. Pyruvate + CoA + NAD+ <=> Acetyl-CoA + CO2 + NADH + H+ (R00209, EC 1.2.1.104). Catalysed by pyruvate dehydrogenase E1 component subunit alpha: L(b002) (123876247); pyruvate dehydrogenase E1 component subunit beta: Pdhb (123868688); dihydrolipoyl dehydrogenase: DLDH; pyruvate dehydrogenase E2 component (dihydrolipoyllysine-residue acetyltransferase): muc (123874083).
Pyruvate <=> (S)-Lactate. (S)-Lactate + NAD+ <=> Pyruvate + NADH + H+ (R00703, EC 1.1.1.27). Catalysed by L-lactate dehydrogenase: Ldh (123880271).
Pyruvate <=> L-Cysteine. L-Cysteine + H2O <=> Hydrogen sulfide + Pyruvate + Ammonia (R00782, EC 4.4.1.1, 4.4.1.13). Catalysed by kynurenine---oxoglutarate transaminase / cysteine-S-conjugate beta-lyase / glutamine---phenylpyruvate transaminase: Kyat; cystathionine gamma-lyase: Cth.
L-Cystine <=> Thiocysteine. L-Cystine + H2O <=> Pyruvate + Ammonia + Thiocysteine (R02408, EC 4.4.1.1, 4.4.1.13). Catalysed by kynurenine---oxoglutarate transaminase / cysteine-S-conjugate beta-lyase / glutamine---phenylpyruvate transaminase: Kyat; cystathionine gamma-lyase: Cth.
L-Cysteate <=> 3-Sulfopyruvate. L-Cysteate + 2-Oxoglutarate <=> 3-Sulfopyruvate + L-Glutamate (R02433, EC 2.6.1.1). Catalysed by aspartate aminotransferase, cytoplasmic: Got1; aspartate aminotransferase, mitochondrial: Got2.
3-Sulfinylpyruvate <=> 3-Sulfino-L-alanine. 3-Sulfino-L-alanine + 2-Oxoglutarate <=> 3-Sulfinylpyruvate + L-Glutamate (R02619, EC 2.6.1.1). Catalysed by aspartate aminotransferase, cytoplasmic: Got1; aspartate aminotransferase, mitochondrial: Got2.
3-Sulfino-L-alanine <=> L-Cysteine. L-Cysteine + Oxygen <=> 3-Sulfino-L-alanine (R00893, EC 1.13.11.20). Catalysed by cysteine dioxygenase: 123879146.
L-Cysteine + [Enzyme]-cysteine <=> [Enzyme]-S-sulfanylcysteine. [Enzyme]-cysteine + L-Cysteine <=> [Enzyme]-S-sulfanylcysteine + L-Alanine (R07460, EC 2.8.1.7). Catalysed by cysteine desulfurase: Nfs1 (123868121).
3-Sulfino-L-alanine <=> Hypotaurine. 3-Sulfino-L-alanine <=> Hypotaurine + CO2 (R02466, EC 4.1.1.15, 4.1.1.29). Catalysed by glutamate decarboxylase: 123876733, Gad1; sulfinoalanine decarboxylase / aspartate 1-decarboxylase: black.
Taurine <=> L-Cysteate. L-Cysteate <=> Taurine + CO2 (R01682, EC 4.1.1.15, 4.1.1.29). Catalysed by glutamate decarboxylase: 123876733, Gad1; sulfinoalanine decarboxylase / aspartate 1-decarboxylase: black.
Mercaptopyruvate <=> L-Cysteine. L-Cysteine + 2-Oxoglutarate <=> Mercaptopyruvate + Glutamate (R00896, EC 2.6.1.1). Catalysed by aspartate aminotransferase, cytoplasmic: Got1; aspartate aminotransferase, mitochondrial: Got2.
Phosphoenolpyruvate <=> Pyruvate. Nucleoside triphosphate + Pyruvate <=> NDP + Phosphoenolpyruvate (R02320, EC 2.7.1.40). Catalysed by pyruvate kinase: 123867445, 123867898, 123871837.
2-Oxoglutarate <=> Succinyl-CoA. 2-Oxoglutarate + CoA + NAD+ <=> Succinyl-CoA + CO2 + NADH + H+ (R08549, EC 1.2.1.105). Catalysed by 2-oxoglutarate dehydrogenase E1 component: Nc73EF, 123867434; dihydrolipoyl dehydrogenase: DLDH; 2-oxoglutarate dehydrogenase E2 component (dihydrolipoamide succinyltransferase): 123874988, 123878880.
D-Glutamate <=> D-Glutamine. D-Glutamine + H2O <=> D-Glutamate + Ammonia (R01579, EC 3.5.1.2). Catalysed by glutaminase: GLS.
Desmosterol <=> Cholesterol. Cholesterol + NADP+ <=> Desmosterol + H+ + NADPH (R01457, EC 1.3.1.72). Catalysed by Delta24-sterol reductase: 123875917.
7-Dehydrodesmosterol <=> 7-Dehydrocholesterol. 7-Dehydrodesmosterol + NADPH + H+ <=> 7-Dehydrocholesterol + NADP+ (R07507, EC 1.3.1.72). Catalysed by Delta24-sterol reductase: 123875917.
Lathosterol <=> 5alpha-Cholesta-7,24-dien-3beta-ol. Lathosterol + NADP+ <=> 5alpha-Cholesta-7,24-dien-3beta-ol + NADPH + H+ (R05703, EC 1.3.1.72). Catalysed by Delta24-sterol reductase: 123875917.
2-Methylpropanoyl-CoA <=> 2-Methylprop-2-enoyl-CoA. 2-Methylpropanoyl-CoA + Acceptor <=> 2-Methylprop-2-enoyl-CoA + Reduced acceptor (R02661, EC 1.3.8.1, 1.3.8.5, 1.3.8.7). Catalysed by butyryl-CoA dehydrogenase: Arc42; acyl-CoA dehydrogenase: Mcad; short-chain 2-methylacyl-CoA dehydrogenase: Acade.
2-Methylprop-2-enoyl-CoA <=> (S)-3-Hydroxyisobutyryl-CoA. 2-Methylprop-2-enoyl-CoA + H2O <=> (S)-3-Hydroxyisobutyryl-CoA (R04224, EC 4.2.1.17). Catalysed by enoyl-CoA hydratase: 123871581, Echs1; enoyl-CoA hydratase / long-chain 3-hydroxyacyl-CoA dehydrogenase: Mtpalpha.
(S)-3-Hydroxyisobutyryl-CoA <=> (S)-3-Hydroxyisobutyrate. (S)-3-Hydroxyisobutyryl-CoA + H2O <=> CoA + (S)-3-Hydroxyisobutyrate (R05064, EC 3.1.2.4). Catalysed by 3-hydroxyisobutyryl-CoA hydrolase: Hibch, 123874730.
(S)-3-Hydroxyisobutyrate <=> (S)-Methylmalonate semialdehyde. (S)-3-Hydroxyisobutyrate + NAD+ <=> (S)-Methylmalonate semialdehyde + NADH + H+ (R05066, EC 1.1.1.31). Catalysed by 3-hydroxyisobutyrate/3-hydroxypropionate dehydrogenase: hibadh.
(S)-Methylmalonate semialdehyde <=> Propanoyl-CoA. (S)-Methylmalonate semialdehyde + CoA + NAD+ <=> Propanoyl-CoA + CO2 + NADH + H+ (R00935, EC 1.2.1.27). Catalysed by malonate-semialdehyde dehydrogenase (acetylating) / methylmalonate-semialdehyde dehydrogenase: 123873005.
(S)-Methylmalonate semialdehyde <=> Methylmalonate. (S)-Methylmalonate semialdehyde + NAD+ + H2O <=> Methylmalonate + NADH + H+ (R03869, EC 1.2.1.3). Catalysed by aldehyde dehydrogenase (NAD+): 123869502, 123869503, Aldh; aldehyde dehydrogenase family 7 member A1: Aldh7A1.
(S)-Methylmalonate semialdehyde <=> L-3-Aminoisobutanoate. L-3-Aminoisobutanoate + 2-Oxoglutarate <=> (S)-Methylmalonate semialdehyde + L-Glutamate (R04188, EC 2.6.1.22). Catalysed by 4-aminobutyrate aminotransferase / (S)-3-amino-2-methylpropionate transaminase: Gabat.
2-Methylpropanoyl-CoA <=> [Dihydrolipoyllysine-residue (2-methylpropanoyl)transferase] S-(2-methylpropanoyl)dihydrolipoyllysine. 2-Methylpropanoyl-CoA + Enzyme N6-(dihydrolipoyl)lysine <=> CoA + [Dihydrolipoyllysine-residue (2-methylpropanoyl)transferase] S-(2-methylpropanoyl)dihydrolipoyllysine (R02662, EC 2.3.1.168). Catalysed by 2-oxoisovalerate dehydrogenase E2 component (dihydrolipoyl transacylase): Dbct.
(9Z,12Z,15Z)-Octadecatrienoic acid <=> Phosphatidylcholine. Phosphatidylcholine + H2O <=> 1-Acyl-sn-glycero-3-phosphocholine + (9Z,12Z,15Z)-Octadecatrienoic acid (R07859, EC 3.1.1.4). Catalysed by secretory phospholipase A2: 123868768, 123871415, GXIVsPLA2 (123873959), 123878878; phospholipase B1, membrane-associated: 123867582; calcium-independent phospholipase A2: iPLA2-VIA (123868051).
Phosphatidylcholine <=> Phosphatidate. Phosphatidylcholine + H2O <=> Phosphatidate + Choline (R01310, EC 3.1.4.4). Catalysed by phospholipase D1/2: Pld (123866039); phospholipase D3/4: 123870193.
Phosphatidylcholine <=> Phosphatidylserine. Phosphatidylcholine + L-Serine <=> Phosphatidylserine + Choline (R07377). Catalysed by phosphatidylserine synthase 1: l(3)77CDf (123865463).
Phenylpyruvate <=> 2-Hydroxyphenylacetate. Phenylpyruvate + Oxygen <=> 2-Hydroxyphenylacetate + CO2 (R01372, EC 1.13.11.27). Catalysed by 4-hydroxyphenylpyruvate dioxygenase: 123872719, 123872720.
Phenylpyruvate <=> 2-Hydroxy-3-phenylpropenoate (R01378, EC 5.3.2.1). Catalysed by phenylpyruvate tautomerase: Mif (123870898), 123879971, 123880295.
Phenylacetic acid <=> Phenylacetaldehyde. Phenylacetaldehyde + NAD+ + H2O <=> Phenylacetic acid + NADH + H+ (R02536, EC 1.2.1.5). Catalysed by aldehyde dehydrogenase (NAD(P)+): Aldh-III.
Phenylacetic acid <=> Phenylacetaldehyde. Phenylacetaldehyde + NADP+ + H2O <=> Phenylacetic acid + NADPH + H+ (R02537, EC 1.2.1.5). Catalysed by aldehyde dehydrogenase (NAD(P)+): Aldh-III.
L-Phenylalanine <=> Phenethylamine. L-Phenylalanine <=> Phenethylamine + CO2 (R00699, EC 4.1.1.28). Catalysed by aromatic-L-amino-acid/L-tryptophan decarboxylase: 123868088, 123868273.
L-Phenylalanine <=> L-Tyrosine. Tetrahydrobiopterin + L-Phenylalanine + Oxygen <=> Dihydrobiopterin + L-Tyrosine + H2O (R01795, EC 1.14.16.1). Catalysed by phenylalanine-4-hydroxylase: 123880007.
L-Tyrosine + 3,4-Dihydroxy-L-phenylalanine <=> Dopaquinone. 3,4-Dihydroxy-L-phenylalanine + L-Tyrosine + Oxygen <=> Dopaquinone + 3,4-Dihydroxy-L-phenylalanine + H2O (R02078, EC 1.14.18.1). Catalysed by tyrosinase: 123865934, PPO2.
3-(4-Hydroxyphenyl)pyruvate <=> 2-Hydroxy-3-(4-hydroxyphenyl)propenoate (R03342, EC 5.3.2.1). Catalysed by phenylpyruvate tautomerase: Mif, 123879971, 123880295.
4-Hydroxyphenylacetaldehyde <=> 4-Hydroxyphenylacetate. 4-Hydroxyphenylacetaldehyde + NAD+ + H2O <=> 4-Hydroxyphenylacetate + NADH + H+ (R02695, EC 1.2.1.5). Catalysed by aldehyde dehydrogenase (NAD(P)+): Aldh-III.
4-Hydroxyphenylacetaldehyde <=> 4-Hydroxyphenylacetate. 4-Hydroxyphenylacetaldehyde + NADP+ + H2O <=> 4-Hydroxyphenylacetate + NADPH + H+ (R02697, EC 1.2.1.5). Catalysed by aldehyde dehydrogenase (NAD(P)+): Aldh-III.
Caffeate <=> Caffeoyl-CoA. ATP + Caffeate + CoA <=> AMP + Diphosphate + Caffeoyl-CoA (R01943, EC 6.2.1.12). Catalysed by 4-coumarate--CoA ligase: 123871166, 123871176, 123873245.
Ferulate <=> Feruloyl-CoA. ATP + Ferulate + CoA <=> AMP + Diphosphate + Feruloyl-CoA (R02194, EC 6.2.1.12). Catalysed by 4-coumarate--CoA ligase: 123871166, 123871176, 123873245.
Sinapate <=> Sinapoyl-CoA. ATP + Sinapate + CoA <=> AMP + Diphosphate + Sinapoyl-CoA (R02221, EC 6.2.1.12). Catalysed by 4-coumarate--CoA ligase: 123871166, 123871176, 123873245.
5-Hydroxyferulic acid <=> 5-Hydroxyferuloyl-CoA. 5-Hydroxyferulic acid + CoA + ATP <=> 5-Hydroxyferuloyl-CoA + AMP + Diphosphate (R06583, EC 6.2.1.12). Catalysed by 4-coumarate--CoA ligase: 123871166, 123871176, 123873245.
4-Coumaryl alcohol <=> p-Hydroxyphenyl lignin (R04007, EC 1.11.1.7). Catalysed by peroxiredoxin 6: Prx6a (123880610).
Coniferyl alcohol <=> Guaiacyl lignin (R02596, EC 1.11.1.7). Catalysed by peroxiredoxin 6: Prx6a.
Sinapyl alcohol <=> Syringyl lignin (R03919, EC 1.11.1.7). Catalysed by peroxiredoxin 6: Prx6a.
2,3-Bisphospho-D-glycerate <=> 2-Phospho-D-glycerate. 2,3-Bisphospho-D-glycerate + H2O <=> 2-Phospho-D-glycerate + Orthophosphate (R09532, EC 3.1.3.80). Catalysed by multiple inositol-polyphosphate phosphatase / 2,3-bisphosphoglycerate 3-phosphatase: 123867148, 123872116, 123872745, 123881213.
D-Ribulose 5-phosphate <=> D-Ribulose. ATP + D-Ribulose <=> ADP + D-Ribulose 5-phosphate (R01526, EC 2.7.1.47). Catalysed by D-ribulokinase: 123880940.
GMP <=> GDP. GDP + H2O <=> GMP + Orthophosphate (R00328, EC 3.6.1.6). Catalysed by ectonucleoside triphosphate diphosphohydrolase 5/6: NTPase (123871296); soluble calcium-activated nucleotidase 1: 123872121.
Guanosine 3'-diphosphate 5'-triphosphate <=> Guanosine 3',5'-bis(diphosphate). Guanosine 3'-diphosphate 5'-triphosphate + H2O <=> Guanosine 3',5'-bis(diphosphate) + Orthophosphate (R03409, EC 3.6.1.11). Catalysed by exopolyphosphatase: 123879704, pn (123879705).
GDP <=> GTP. GTP + Pyruvate <=> GDP + Phosphoenolpyruvate (R00430, EC 2.7.1.40). Catalysed by pyruvate kinase: 123867445, 123867898, 123871837.
GTP <=> 3',5'-Cyclic GMP. GTP <=> 3',5'-Cyclic GMP + Diphosphate (R00434, EC 4.6.1.1, 4.6.1.2). Catalysed by adenylate cyclase: 123870806; guanylate cyclase, other: 123869191, 123871606, Gyc88E (123877875), 123880902; adenylate cyclase 1: rut (123880988); adenylate cyclase 2: 123868152; adenylate cyclase 3: Ac3 (123867307); adenylate cyclase 5: 123880070; adenylate cyclase 8: Adcy8 (123864362); adenylate cyclase 9: Ac13E (123866325); adenylate cyclase 10: DhpD (123876725); guanylate cyclase soluble subunit alpha: Gycalpha99B (123876101); guanylate cyclase soluble subunit beta: Gycbeta100B (123876213); guanylate cyclase 2F: 123864899; atrial natriuretic peptide receptor 1: 123875414, Gcy (123876988).
3',5'-Cyclic GMP <=> GMP. 3',5'-Cyclic GMP + H2O <=> GMP (R01234, EC 3.1.4.17, 3.1.4.35). Catalysed by dual 3',5'-cyclic-AMP and -GMP phosphodiesterase 11: Pde11 (123873604); calcium/calmodulin-dependent 3',5'-cyclic nucleotide phosphodiesterase: Pde1c (123867206); retinal rod rhodopsin-sensitive cGMP 3',5'-cyclic phosphodiesterase subunit delta: PrBP (123866445); cGMP-specific 3',5'-cyclic phosphodiesterase, invertebrate: 123877601; cGMP-dependent 3',5'-cyclic phosphodiesterase: 123869289; cAMP and cAMP-inhibited cGMP 3',5'-cyclic phosphodiesterase 10: 123870425, 123879926, 123880293.
Xanthosine 5'-phosphate <=> Xanthosine. Xanthosine 5'-phosphate + H2O <=> Xanthosine + Orthophosphate (R02719, EC 3.1.3.5). Catalysed by 5'-nucleotidase: 123865071, Nt5b.
Xanthosine <=> Xanthine. Xanthosine + Orthophosphate <=> Xanthine + alpha-D-Ribose 1-phosphate (R02297, EC 2.4.2.1). Catalysed by purine-nucleoside phosphorylase: 123867959.
1,7-Dimethylxanthine <=> 1,7-Dimethyluric acid. 1,7-Dimethylxanthine + Oxygen + H2O <=> 1,7-Dimethyluric acid + Hydrogen peroxide (R07977, EC 1.17.3.2). Catalysed by xanthine dehydrogenase/oxidase: ry, Xdh2, 123872921, 123872923, 123873115, 123873116, 123873117, 123873118, 123873119, 123873120, 123873121, 123873139, 123873140, 123873263, 123873299, 123873431.
dGTP <=> dGMP. dGTP + H2O <=> dGMP + Diphosphate (R01855, EC 3.6.1.-). Catalysed by XTP/dITP diphosphohydrolase: 123868244.
Deoxyguanosine <=> dGMP. ATP + Deoxyguanosine <=> ADP + dGMP (R01967, EC 2.7.1.145). Catalysed by deoxynucleoside kinase: 123871697, 123871853.
Deoxyguanosine <=> dGMP. dGMP + H2O <=> Deoxyguanosine + Orthophosphate (R01968, EC 3.1.3.5, 3.1.3.89). Catalysed by 5'-nucleotidase: 123865071, Nt5b; 5'-deoxynucleotidase: 123877782.
Deoxyguanosine <=> Guanine. Deoxyguanosine + Orthophosphate <=> Guanine + 2-Deoxy-D-ribose 1-phosphate (R01969, EC 2.4.2.1). Catalysed by purine-nucleoside phosphorylase: 123867959.
Dihydrofolate <=> Folate. Dihydrofolate + NAD+ <=> Folate + NADH + H+ (R02235, EC 1.5.1.3). Catalysed by dihydrofolate reductase: Dhfr.
Folate <=> Tetrahydrofolate. Tetrahydrofolate + 2 NAD+ <=> Folate + 2 NADH + 2 H+ (R00937, EC 1.5.1.3). Catalysed by dihydrofolate reductase: Dhfr.
Tetrahydrofolate <=> 10-Formyltetrahydrofolate. 10-Formyltetrahydrofolate + NADP+ + H2O <=> Tetrahydrofolate + CO2 + NADPH + H+ (R00941, EC 1.5.1.6). Catalysed by formyltetrahydrofolate dehydrogenase: 123871426.
Folinic acid <=> 5,10-Methenyltetrahydrofolate. ATP + Folinic acid + H+ <=> ADP + Orthophosphate + 5,10-Methenyltetrahydrofolate (R02301, EC 6.3.3.2). Catalysed by 5-formyltetrahydrofolate cyclo-ligase: Mthfs (123875760).
Tetrahydrofolate <=> 10-Formyltetrahydrofolate. L-Methionyl-tRNA + 10-Formyltetrahydrofolate <=> Tetrahydrofolate + N-Formylmethionyl-tRNA (R03940, EC 2.1.2.9). Catalysed by methionyl-tRNA formyltransferase: 123867847.
Tetrahydrofolate <=> 5,10-Methenyltetrahydrofolate. 5'-Phosphoribosylglycinamide + 5,10-Methenyltetrahydrofolate + H2O <=> 5'-Phosphoribosyl-N-formylglycinamide + Tetrahydrofolate (R04326, EC 2.1.2.2). Catalysed by phosphoribosylamine--glycine ligase / phosphoribosylglycinamide formyltransferase / phosphoribosylformylglycinamidine cyclo-ligase: Gart.
Folate <=> Tetrahydrofolate. Tetrahydrofolate + 2 NADP+ <=> Folate + 2 NADPH + 2 H+ (R00940, EC 1.5.1.3). Catalysed by dihydrofolate reductase: Dhfr.
Dihydrofolate <=> Folate. Dihydrofolate + NADP+ <=> Folate + NADPH + H+ (R02236, EC 1.5.1.3). Catalysed by dihydrofolate reductase: Dhfr.
Methanethiol <=> Hydrogen sulfide. Methanethiol + Oxygen + H2O <=> Hydrogen sulfide + Formaldehyde + Hydrogen peroxide (R01851, EC 1.8.3.4). Catalysed by methanethiol oxidase: 123868139.
AMP <=> Adenosine. ATP + Adenosine <=> ADP + AMP (R00185, EC 2.7.1.20). Catalysed by adenosine kinase: Adk2 (123873727).
Adenosine <=> Adenine. Adenosine + Orthophosphate <=> Adenine + alpha-D-Ribose 1-phosphate (R01561, EC 2.4.2.1). Catalysed by purine-nucleoside phosphorylase: 123867959.
AMP <=> Adenine. AMP + Diphosphate <=> Adenine + 5-Phospho-alpha-D-ribose 1-diphosphate (R00190, EC 2.4.2.7). Catalysed by adenine phosphoribosyltransferase: Aprt (123865483).
P1,P4-Bis(5'-adenosyl)tetraphosphate <=> ATP. P1,P4-Bis(5'-adenosyl)tetraphosphate + H2O <=> ATP + AMP (R00184, EC 3.6.1.17). Catalysed by bis(5'-nucleosidyl)-tetraphosphatase: Apf (123875661).
ATP <=> 3',5'-Cyclic AMP. ATP <=> 3',5'-Cyclic AMP + Diphosphate (R00089, EC 4.6.1.1). Catalysed by adenylate cyclase: 123870806; adenylate cyclase 1: rut; adenylate cyclase 2: 123868152; adenylate cyclase 3: Ac3; adenylate cyclase 5: 123880070; adenylate cyclase 8: Adcy8; adenylate cyclase 9: Ac13E; adenylate cyclase 10: DhpD.
3',5'-Cyclic AMP <=> AMP. 3',5'-Cyclic AMP + H2O <=> AMP (R00191, EC 3.1.4.17, 3.1.4.53). Catalysed by cAMP-specific phosphodiesterase 4: dnc (123866919); dual 3',5'-cyclic-AMP and -GMP phosphodiesterase 11: Pde11; calcium/calmodulin-dependent 3',5'-cyclic nucleotide phosphodiesterase: Pde1c; cGMP-dependent 3',5'-cyclic phosphodiesterase: 123869289; high affinity cAMP-specific 3',5'-cyclic phosphodiesterase 7: 123880347; high affinity cAMP-specific and IBMX-insensitive 3',5'-cyclic phosphodiesterase 8: Pde8 (123875953); cAMP and cAMP-inhibited cGMP 3',5'-cyclic phosphodiesterase 10: 123870425, 123879926, 123880293.
dATP <=> dADP. dATP + Pyruvate <=> dADP + Phosphoenolpyruvate (R01138, EC 2.7.1.40). Catalysed by pyruvate kinase: 123867445, 123867898, 123871837.
dADP <=> dAMP. ATP + dAMP <=> ADP + dADP (R01547, EC 2.7.4.3). Catalysed by adenylate kinase: 123866560, Ak1, Ak2; adenylate kinase: Ak6.
dAMP <=> Deoxyadenosine. dAMP + H2O <=> Deoxyadenosine + Orthophosphate (R02088, EC 3.1.3.5, 3.1.3.89). Catalysed by 5'-nucleotidase: 123865071, Nt5b; 5'-deoxynucleotidase: 123877782.
Deoxyadenosine <=> Deoxyinosine. Deoxyadenosine + H2O <=> Deoxyinosine + Ammonia (R02556, EC 3.5.4.4). Catalysed by adenosine deaminase CECR1: 123870841, 123870842, 123870880.
Deoxyadenosine <=> Adenine. Deoxyadenosine + Orthophosphate <=> Adenine + 2-Deoxy-D-ribose 1-phosphate (R02557, EC 2.4.2.1). Catalysed by purine-nucleoside phosphorylase: 123867959.
dAMP <=> Deoxyadenosine. ATP + Deoxyadenosine <=> ADP + dAMP (R02089, EC 2.7.1.145). Catalysed by deoxynucleoside kinase: 123871697, 123871853.
Sulfite <=> Sulfate. Sulfite + Oxygen + H2O <=> Sulfate + Hydrogen peroxide (R00533, EC 1.8.3.1). Catalysed by sulfite oxidase: shop (123871806).
Hydrogen sulfide <=> S-Sulfanylglutathione. Hydrogen sulfide + Glutathione + Quinone <=> S-Sulfanylglutathione + Hydroquinone (R11929, EC 1.8.5.8). Catalysed by eukaryotic sulfide quinone oxidoreductase: Sqor (123871862).
S-Sulfanylglutathione <=> Sulfite. S-Sulfanylglutathione + Oxygen + H2O <=> Glutathione + Sulfite (R08678, EC 1.13.11.18). Catalysed by sulfur dioxygenase: 123873049.
1-(5'-Phosphoribosyl)-5-amino-4-imidazolecarboxamide <=> 5-Amino-4-imidazolecarboxyamide. 1-(5'-Phosphoribosyl)-5-amino-4-imidazolecarboxamide + Diphosphate <=> 5-Amino-4-imidazolecarboxyamide + 5-Phospho-alpha-D-ribose 1-diphosphate (R04378, EC 2.4.2.7). Catalysed by adenine phosphoribosyltransferase: Aprt.
Hypoxanthine <=> Deoxyinosine. Deoxyinosine + Orthophosphate <=> Hypoxanthine + 2-Deoxy-D-ribose 1-phosphate (R02748, EC 2.4.2.1). Catalysed by purine-nucleoside phosphorylase: 123867959.
IMP <=> GMP. IMP + Ammonia + NADP+ <=> GMP + NADPH + H+ (R01134, EC 1.7.1.7). Catalysed by GMP reductase: 123865299.
Dimethylallyl diphosphate <=> tRNA containing 6-isopentenyladenosine. Dimethylallyl diphosphate + tRNA adenine <=> Diphosphate + tRNA containing 6-isopentenyladenosine (R01122, EC 2.5.1.75). Catalysed by tRNA dimethylallyltransferase: 123868535.
3-Methyl-2-oxobutanoic acid <=> [Dihydrolipoyllysine-residue (2-methylpropanoyl)transferase] S-(2-methylpropanoyl)dihydrolipoyllysine. 3-Methyl-2-oxobutanoic acid + Enzyme N6-(lipoyl)lysine <=> [Dihydrolipoyllysine-residue (2-methylpropanoyl)transferase] S-(2-methylpropanoyl)dihydrolipoyllysine + CO2 (R01701, EC 1.2.4.4). Catalysed by 2-oxoisovalerate dehydrogenase E1 component subunit alpha: BckdhA; 2-oxoisovalerate dehydrogenase E1 component subunit beta: BckdhB.
2-Oxobutanoate <=> 2-(alpha-Hydroxypropyl)thiamine diphosphate. 2-Oxobutanoate + Thiamin diphosphate <=> 2-(alpha-Hydroxypropyl)thiamine diphosphate + CO2 (R10996, EC 1.2.4.4). Catalysed by 2-oxoisovalerate dehydrogenase E1 component subunit alpha: BckdhA; 2-oxoisovalerate dehydrogenase E1 component subunit beta: BckdhB.
2-(alpha-Hydroxypropyl)thiamine diphosphate <=> Enzyme N6-(S-propyldihydrolipoyl)lysine. 2-(alpha-Hydroxypropyl)thiamine diphosphate + Enzyme N6-(lipoyl)lysine <=> Enzyme N6-(S-propyldihydrolipoyl)lysine + Thiamin diphosphate (R10997, EC 1.2.4.4). Catalysed by 2-oxoisovalerate dehydrogenase E1 component subunit alpha: BckdhA; 2-oxoisovalerate dehydrogenase E1 component subunit beta: BckdhB.
(S)-3-Methyl-2-oxopentanoic acid <=> [Dihydrolipoyllysine-residue (2-methylpropanoyl)transferase] S-(2-methylbutanoyl)dihydrolipoyllysine. (S)-3-Methyl-2-oxopentanoic acid + Enzyme N6-(lipoyl)lysine <=> [Dihydrolipoyllysine-residue (2-methylpropanoyl)transferase] S-(2-methylbutanoyl)dihydrolipoyllysine + CO2 (R04225, EC 1.2.4.4). Catalysed by 2-oxoisovalerate dehydrogenase E1 component subunit alpha: BckdhA; 2-oxoisovalerate dehydrogenase E1 component subunit beta: BckdhB.
(S)-2-Methylbutanoyl-CoA <=> [Dihydrolipoyllysine-residue (2-methylpropanoyl)transferase] S-(2-methylbutanoyl)dihydrolipoyllysine. (S)-2-Methylbutanoyl-CoA + Enzyme N6-(dihydrolipoyl)lysine <=> CoA + [Dihydrolipoyllysine-residue (2-methylpropanoyl)transferase] S-(2-methylbutanoyl)dihydrolipoyllysine (R03174, EC 2.3.1.168). Catalysed by 2-oxoisovalerate dehydrogenase E2 component (dihydrolipoyl transacylase): Dbct.
alpha-D-Glucose <=> D-Fructose (R00878, EC 5.3.1.5). Catalysed by xylose isomerase: 123868076.
D-Fructose <=> D-Fructose 6-phosphate. ATP + D-Fructose <=> ADP + D-Fructose 6-phosphate (R00760, EC 2.7.1.1). Catalysed by hexokinase: Hex-A, 123877384.
D-Fructose 1-phosphate <=> Glycerone phosphate. D-Fructose 1-phosphate <=> Glycerone phosphate + D-Glyceraldehyde (R02568, EC 4.1.2.13). Catalysed by fructose-bisphosphate aldolase, class I: Ald1.
alpha-D-Glucose <=> beta-D-Glucose (R01602, EC 5.1.3.3). Catalysed by aldose 1-epimerase: 123876315, 123880354.
beta-D-Glucose <=> beta-D-Glucose 6-phosphate. ATP + beta-D-Glucose <=> ADP + beta-D-Glucose 6-phosphate (R01600, EC 2.7.1.1). Catalysed by hexokinase: Hex-A, 123877384.
beta-D-Glucose <=> beta-D-Glucose 6-phosphate. beta-D-Glucose + ADP <=> beta-D-Glucose 6-phosphate + AMP (R09086, EC 2.7.1.147). Catalysed by ADP-dependent glucokinase: 123872991.
alpha-D-Glucose 6-phosphate <=> alpha-D-Glucose. alpha-D-Glucose 6-phosphate + H2O <=> alpha-D-Glucose + Orthophosphate (R01788, EC 3.1.3.9). Catalysed by glucose-6-phosphatase: G6P (123879063).
CMP <=> Cytidine. CMP + H2O <=> Cytidine + Orthophosphate (R00511, EC 3.1.3.5, 3.1.3.91). Catalysed by 5'-nucleotidase: 123865071, Nt5b; 7-methylguanosine nucleotidase: cN-IIIB (123866184).
Cytidine <=> Uridine. Cytidine + H2O <=> Uridine + Ammonia (R01878, EC 3.5.4.5). Catalysed by cytidine deaminase: 123873872.
Malonate <=> Malonyl-CoA. ATP + Malonate + CoA <=> AMP + Diphosphate + Malonyl-CoA (R12300, EC 6.2.1.76, 6.2.1.-). Catalysed by malonyl-CoA/methylmalonyl-CoA synthetase: Acsf3.
Uracil <=> Pseudouridine 5'-phosphate. Uracil + D-Ribose 5-phosphate <=> Pseudouridine 5'-phosphate + H2O (R01055, EC 4.2.1.70). Catalysed by pseudouridylate synthase / pseudouridine kinase: 123864435.
CMP <=> Cytidine. ATP + Cytidine <=> ADP + CMP (R00513, EC 2.7.1.48). Catalysed by uridine kinase: Uck (123864960), l(2)k01209 (123868074).
CMP <=> Cytidine. UTP + Cytidine <=> UDP + CMP (R00516). Catalysed by uridine kinase: Uck, l(2)k01209.
CMP <=> Cytidine. GTP + Cytidine <=> GDP + CMP (R00517, EC 2.7.1.48). Catalysed by uridine kinase: Uck, l(2)k01209.
CMP <=> Cytidine. dATP + Cytidine <=> dADP + CMP (R01548). Catalysed by uridine kinase: Uck, l(2)k01209.
CMP <=> Cytidine. dGTP + Cytidine <=> dGDP + CMP (R02091). Catalysed by uridine kinase: Uck, l(2)k01209.
CMP <=> Cytidine. dCTP + Cytidine <=> dCDP + CMP (R02371). Catalysed by uridine kinase: Uck, l(2)k01209.
CMP <=> Cytidine. dUTP + Cytidine <=> dUDP + CMP (R02372). Catalysed by uridine kinase: Uck, l(2)k01209.
CDP <=> CMP. ATP + CMP <=> ADP + CDP (R00512, EC 2.7.4.14). Catalysed by UMP-CMP kinase: Dak1.
dUDP <=> dUMP. ATP + dUMP <=> ADP + dUDP (R02098, EC 2.7.4.9). Catalysed by dTMP kinase: 123871979.
dUMP <=> dCMP. dCMP + H2O <=> dUMP + Ammonia (R01663, EC 3.5.4.12). Catalysed by dCMP deaminase: 123876398.
D-Proline <=> 1-Pyrroline-2-carboxylate. D-Proline + Oxygen <=> 1-Pyrroline-2-carboxylate + Hydrogen peroxide (R02894, EC 1.4.3.3). Catalysed by D-amino-acid oxidase: Daao2.
L-Serine <=> L-Cysteine. L-Serine + Hydrogen sulfide <=> L-Cysteine + H2O (R00891, EC 4.2.1.22). Catalysed by cystathionine beta-synthase: 123874890, 123874891.
L-Serine <=> 5,10-Methylenetetrahydromethanopterin. L-Serine + 5,6,7,8-Tetrahydromethanopterin <=> 5,10-Methylenetetrahydromethanopterin + Glycine + H2O (R09099, EC 2.1.2.1). Catalysed by glycine hydroxymethyltransferase: Shmt.
UDP-N-acetyl-alpha-D-glucosamine <=> Chitin. UDP-N-acetyl-alpha-D-glucosamine + Chitin <=> UDP + Chitin (R02335, EC 2.4.1.16). Catalysed by chitin synthase: kkv (123864234), 123869296.
Chitin <=> N-Acetyl-D-glucosamine. Chitin + H2O <=> N-Acetyl-D-glucosamine + Chitin (R01206, EC 3.2.1.14). Catalysed by chitinase: 123865146, 123865189, Cht11 (123869849), Cht7 (123871604), 123872314, Cht5 (123876669), Chi-h (123877023), Cht2 (123879210), ChiR1 (123880842).
Chitin <=> Chitobiose. Chitin + H2O <=> Chitobiose + Chitin (R02334, EC 3.2.1.14). Catalysed by chitinase: 123865146, 123865189, Cht11, Cht7, 123872314, Cht5, Chi-h, Cht2, ChiR1.
Chitobiose <=> N-Acetyl-D-glucosamine. Chitobiose + H2O <=> 2 N-Acetyl-D-glucosamine (R00022, EC 3.2.1.52). Catalysed by hexosaminidase: Hexo2, Hexo1, 123875530, 123875531.
Uroporphyrinogen I <=> Coproporphyrinogen I. Uroporphyrinogen I <=> Coproporphyrinogen I + 4 CO2 (R04972, EC 4.1.1.37). Catalysed by uroporphyrinogen decarboxylase: Urod.
